# De Novo Triacylglycerol Biosynthesis TG(20:0/18:3(9Z,12Z,15Z)/18:1(9Z)) (SMP0019346, PW020221)

Organism: Homo sapiens
Category: Metabolic

## Description
A triglyceride (TG, triacylglycerol, TAG, or triacylglyceride) is an ester derived from glycerol and three fatty acids. Triglycerides are the main constituents of body fat in humans and other animals, as well as vegetable fat. They are also present in the blood to enable the bidirectional transference of adipose fat and blood glucose from the liver, and are a major component of human skin oils. (Wikipedia) De novo biosynthesis of triglycerides is also known as the phosphatidic acid pathway, and it is mainly associated with the liver and adipose tissue. All membrane-localized enzymes are coloured dark green in the image. First, dihydroxyacetone phosphate (or glycerone phosphate) from glycolysis is used by the cytosolic enzyme glycerol-3-phosphate dehydrogenase [NAD(+)] to synthesize sn-glycerol 3-phosphate. Second, the mitochondrial outer membrane enzyme glycerol-3-phosphate acyltransferase esterifies an acyl-group to the sn-1 position of sn-glycerol 3-phosphate to form 1-acyl-sn-glycerol 3-phosphate (lysophosphatidic acid or LPA). The next three steps are localized to the endoplasmic reticulum membrane. The enzyme 1-acyl-sn-glycerol-3-phosphate acyltransferase converts LPA into phosphatidic acid (1,2-diacyl-sn-glycerol 3-phosphate) by esterifying an acyl-group to the sn-2 position of the glycerol backbone. Next, magnesium-dependent phosphatidate phosphatase catalyzes the conversion of phosphatidic acid into diacylglycerol. Last, the enzyme diacylglycerol O-acyltransferase synthesizes triacylglycerol from diacylglycerol and a fatty acyl-CoA.

## Steps
1. NADH + Dihydroxyacetone phosphate + Hydrogen Ion => NAD + Glycerol 3-phosphate; catalysed by Glycerol-3-phosphate dehydrogenase [NAD(+)], cytoplasmic (GPD1)
2. Eicosanoyl-CoA + Glycerol 3-phosphate => Coenzyme A + LPA(20:0/0:0); catalysed by Glycerol-3-phosphate acyltransferase 1, mitochondrial (GPAM)
3. LPA(20:0/0:0) + alpha-Linolenoyl-CoA => Coenzyme A + PA(20:0/18:3(9Z,12Z,15Z)); catalysed by 1-acyl-sn-glycerol-3-phosphate acyltransferase alpha (AGPAT1)
4. Water + PA(20:0/18:3(9Z,12Z,15Z)) => DG(20:0/18:3(9Z,12Z,15Z)/0:0) + Phosphate; catalysed by Phosphatidate phosphatase LPIN1 (LPIN1)
5. Oleoyl-CoA + DG(20:0/18:3(9Z,12Z,15Z)/0:0) => Coenzyme A + TG(20:0/18:3(9Z,12Z,15Z)/18:1(9Z)); catalysed by Diacylglycerol O-acyltransferase 1 (DGAT1)

## Linked pathways
Glycolysis via Dihydroxyacetone phosphate

## Proteins
Glycerol-3-phosphate acyltransferase 1, mitochondrial (GPAM, Q9HCL2); Glycerol-3-phosphate dehydrogenase [NAD(+)], cytoplasmic (GPD1, P21695); 1-acyl-sn-glycerol-3-phosphate acyltransferase alpha (AGPAT1, Q99943); Diacylglycerol O-acyltransferase 1 (DGAT1, O75907); Phosphatidate phosphatase LPIN1 (LPIN1, Q14693)

## Metabolites
Coenzyme A; DG(20:0/18:3(9Z,12Z,15Z)/0:0); Dihydroxyacetone phosphate; Eicosanoyl-CoA; Glycerol 3-phosphate; Hydrogen Ion; LPA(20:0/0:0); NAD; NADH; Oleoyl-CoA; PA(20:0/18:3(9Z,12Z,15Z)); Phosphate; TG(20:0/18:3(9Z,12Z,15Z)/18:1(9Z)); Water; alpha-Linolenoyl-CoA

## References
PMID 18238778, PMID 21873652, PMID 16214399, PMID 8944226, PMID 24549054, PMID 7772607, PMID 14702039, PMID 17974005